1-acyl-sn-glycerol-3-phosphate acyltransferase epsilon (gene AGPAT5, UniProt Q9NUQ2, HMDBP03003, locus 8p23.1); also called 1-AGP acyltransferase 5, 1-AGPAT 5, 1-acylglycerol-3-phosphate O-acyltransferase 5, LPAAT-epsilon, Lysophosphatidic acid acyltransferase epsilon (part 8 of 90)

Organism: Homo sapiens

Pathways:
Cardiolipin Biosynthesis CL(18:1(11Z)/18:1(9Z)/20:4(5Z,8Z,11Z,14Z)/16:1(9Z)) (SMP28633); Cardiolipin Biosynthesis CL(18:1(11Z)/18:1(9Z)/20:4(5Z,8Z,11Z,14Z)/18:0) (SMP28634); Cardiolipin Biosynthesis CL(18:1(11Z)/18:1(9Z)/20:4(5Z,8Z,11Z,14Z)/18:1(11Z)) (SMP28635); Cardiolipin Biosynthesis CL(18:1(11Z)/18:1(9Z)/20:4(5Z,8Z,11Z,14Z)/18:1(9Z)) (SMP28636); Cardiolipin Biosynthesis CL(18:1(11Z)/18:1(9Z)/20:4(5Z,8Z,11Z,14Z)/18:2(9Z,12Z)) (SMP28637); Cardiolipin Biosynthesis CL(18:1(11Z)/18:1(9Z)/20:4(5Z,8Z,11Z,14Z)/20:4(5Z,8Z,11Z,14Z)) (SMP28638); Cardiolipin Biosynthesis CL(18:1(11Z)/18:1(9Z)/20:4(5Z,8Z,11Z,14Z)/22:5(4Z,7Z,10Z,13Z,16Z)) (SMP28639); Cardiolipin Biosynthesis CL(18:1(11Z)/18:1(9Z)/20:4(5Z,8Z,11Z,14Z)/22:5(7Z,10Z,13Z,16Z,19Z)) (SMP28640); Cardiolipin Biosynthesis CL(18:1(11Z)/18:1(9Z)/20:4(5Z,8Z,11Z,14Z)/22:6(4Z,7Z,10Z,13Z,16Z,19Z)) (SMP28641); Cardiolipin Biosynthesis CL(18:1(11Z)/18:1(9Z)/22:5(4Z,7Z,10Z,13Z,16Z)/16:0) (SMP28642); Cardiolipin Biosynthesis CL(18:1(11Z)/18:1(9Z)/22:5(4Z,7Z,10Z,13Z,16Z)/16:1(9Z)) (SMP28643); Cardiolipin Biosynthesis CL(18:1(11Z)/18:1(9Z)/22:5(4Z,7Z,10Z,13Z,16Z)/18:0) (SMP28644); Cardiolipin Biosynthesis CL(18:1(11Z)/18:1(9Z)/22:5(4Z,7Z,10Z,13Z,16Z)/18:1(11Z)) (SMP28645); Cardiolipin Biosynthesis CL(18:1(11Z)/18:1(9Z)/22:5(4Z,7Z,10Z,13Z,16Z)/18:1(9Z)) (SMP28646); Cardiolipin Biosynthesis CL(18:1(11Z)/18:1(9Z)/22:5(4Z,7Z,10Z,13Z,16Z)/18:2(9Z,12Z)) (SMP28647); Cardiolipin Biosynthesis CL(18:1(11Z)/18:1(9Z)/22:5(4Z,7Z,10Z,13Z,16Z)/20:4(5Z,8Z,11Z,14Z)) (SMP28648); Cardiolipin Biosynthesis CL(18:1(11Z)/18:1(9Z)/22:5(4Z,7Z,10Z,13Z,16Z)/22:5(4Z,7Z,10Z,13Z,16Z)) (SMP28649); Cardiolipin Biosynthesis CL(18:1(11Z)/18:1(9Z)/22:5(4Z,7Z,10Z,13Z,16Z)/22:5(7Z,10Z,13Z,16Z,19Z)) (SMP28650); Cardiolipin Biosynthesis CL(18:1(11Z)/18:1(9Z)/22:5(4Z,7Z,10Z,13Z,16Z)/22:6(4Z,7Z,10Z,13Z,16Z,19Z)) (SMP28651); Cardiolipin Biosynthesis CL(18:1(11Z)/18:1(9Z)/22:5(7Z,10Z,13Z,16Z,19Z)/16:0) (SMP28652); Cardiolipin Biosynthesis CL(18:1(11Z)/18:1(9Z)/22:5(7Z,10Z,13Z,16Z,19Z)/16:1(9Z)) (SMP28653); Cardiolipin Biosynthesis CL(18:1(11Z)/18:1(9Z)/22:5(7Z,10Z,13Z,16Z,19Z)/18:0) (SMP28654); Cardiolipin Biosynthesis CL(18:1(11Z)/18:1(9Z)/22:5(7Z,10Z,13Z,16Z,19Z)/18:1(11Z)) (SMP28655); Cardiolipin Biosynthesis CL(18:1(11Z)/18:1(9Z)/22:5(7Z,10Z,13Z,16Z,19Z)/18:1(9Z)) (SMP28656); Cardiolipin Biosynthesis CL(18:1(11Z)/18:1(9Z)/22:5(7Z,10Z,13Z,16Z,19Z)/18:2(9Z,12Z)) (SMP28657); Cardiolipin Biosynthesis CL(18:1(11Z)/18:1(9Z)/22:5(7Z,10Z,13Z,16Z,19Z)/20:4(5Z,8Z,11Z,14Z)) (SMP28658); Cardiolipin Biosynthesis CL(18:1(11Z)/18:1(9Z)/22:5(7Z,10Z,13Z,16Z,19Z)/22:5(4Z,7Z,10Z,13Z,16Z)) (SMP28659); Cardiolipin Biosynthesis CL(18:1(11Z)/18:1(9Z)/22:5(7Z,10Z,13Z,16Z,19Z)/22:5(7Z,10Z,13Z,16Z,19Z)) (SMP28660); Cardiolipin Biosynthesis CL(18:1(11Z)/18:1(9Z)/22:5(7Z,10Z,13Z,16Z,19Z)/22:6(4Z,7Z,10Z,13Z,16Z,19Z)) (SMP28661); Cardiolipin Biosynthesis CL(18:1(11Z)/18:1(9Z)/22:6(4Z,7Z,10Z,13Z,16Z,19Z)/16:0) (SMP28662); Cardiolipin Biosynthesis CL(18:1(11Z)/18:1(9Z)/22:6(4Z,7Z,10Z,13Z,16Z,19Z)/16:1(9Z)) (SMP28663); Cardiolipin Biosynthesis CL(18:1(11Z)/18:1(9Z)/22:6(4Z,7Z,10Z,13Z,16Z,19Z)/18:0) (SMP28664); Cardiolipin Biosynthesis CL(18:1(11Z)/18:1(9Z)/22:6(4Z,7Z,10Z,13Z,16Z,19Z)/18:1(11Z)) (SMP28665); Cardiolipin Biosynthesis CL(18:1(11Z)/18:1(9Z)/22:6(4Z,7Z,10Z,13Z,16Z,19Z)/18:1(9Z)) (SMP28666); Cardiolipin Biosynthesis CL(18:1(11Z)/18:1(9Z)/22:6(4Z,7Z,10Z,13Z,16Z,19Z)/18:2(9Z,12Z)) (SMP28667); Cardiolipin Biosynthesis CL(18:1(11Z)/18:1(9Z)/22:6(4Z,7Z,10Z,13Z,16Z,19Z)/20:4(5Z,8Z,11Z,14Z)) (SMP28668); Cardiolipin Biosynthesis CL(18:1(11Z)/18:1(9Z)/22:6(4Z,7Z,10Z,13Z,16Z,19Z)/22:5(4Z,7Z,10Z,13Z,16Z)) (SMP28669); Cardiolipin Biosynthesis CL(18:1(11Z)/18:1(9Z)/22:6(4Z,7Z,10Z,13Z,16Z,19Z)/22:5(7Z,10Z,13Z,16Z,19Z)) (SMP28670); Cardiolipin Biosynthesis CL(18:1(11Z)/18:1(9Z)/22:6(4Z,7Z,10Z,13Z,16Z,19Z)/22:6(4Z,7Z,10Z,13Z,16Z,19Z)) (SMP28671); Cardiolipin Biosynthesis CL(18:1(11Z)/18:2(9Z,12Z)/18:1(11Z)/18:2(9Z,12Z)) (SMP28672); Cardiolipin Biosynthesis CL(18:1(11Z)/18:2(9Z,12Z)/18:1(11Z)/20:4(5Z,8Z,11Z,14Z)) (SMP28673); Cardiolipin Biosynthesis CL(18:1(11Z)/18:2(9Z,12Z)/18:1(11Z)/22:5(4Z,7Z,10Z,13Z,16Z)) (SMP28674); Cardiolipin Biosynthesis CL(18:1(11Z)/18:2(9Z,12Z)/18:1(11Z)/22:5(7Z,10Z,13Z,16Z,19Z)) (SMP28675); Cardiolipin Biosynthesis CL(18:1(11Z)/18:2(9Z,12Z)/18:1(11Z)/22:6(4Z,7Z,10Z,13Z,16Z,19Z)) (SMP28676); Cardiolipin Biosynthesis CL(18:1(11Z)/18:2(9Z,12Z)/18:1(9Z)/16:0) (SMP28677); Cardiolipin Biosynthesis CL(18:1(11Z)/18:2(9Z,12Z)/18:1(9Z)/16:1(9Z)) (SMP28678); Cardiolipin Biosynthesis CL(18:1(11Z)/18:2(9Z,12Z)/18:1(9Z)/18:0) (SMP28679); Cardiolipin Biosynthesis CL(18:1(11Z)/18:2(9Z,12Z)/18:1(9Z)/18:1(11Z)) (SMP28680); Cardiolipin Biosynthesis CL(18:1(11Z)/18:2(9Z,12Z)/18:1(9Z)/18:1(9Z)) (SMP28681); Cardiolipin Biosynthesis CL(18:1(11Z)/18:2(9Z,12Z)/18:1(9Z)/18:2(9Z,12Z)) (SMP28682); Cardiolipin Biosynthesis CL(18:1(11Z)/18:2(9Z,12Z)/18:1(9Z)/20:4(5Z,8Z,11Z,14Z)) (SMP28683); Cardiolipin Biosynthesis CL(18:1(11Z)/18:2(9Z,12Z)/18:1(9Z)/22:5(4Z,7Z,10Z,13Z,16Z)) (SMP28684); Cardiolipin Biosynthesis CL(18:1(11Z)/18:2(9Z,12Z)/18:1(9Z)/22:5(7Z,10Z,13Z,16Z,19Z)) (SMP28685); Cardiolipin Biosynthesis CL(18:1(11Z)/18:2(9Z,12Z)/18:1(9Z)/22:6(4Z,7Z,10Z,13Z,16Z,19Z)) (SMP28686); Cardiolipin Biosynthesis CL(18:1(11Z)/18:2(9Z,12Z)/18:2(9Z,12Z)/16:0) (SMP28687); Cardiolipin Biosynthesis CL(18:1(11Z)/18:2(9Z,12Z)/18:2(9Z,12Z)/16:1(9Z)) (SMP28688); Cardiolipin Biosynthesis CL(18:1(11Z)/18:2(9Z,12Z)/18:2(9Z,12Z)/18:0) (SMP28689); Cardiolipin Biosynthesis CL(18:1(11Z)/18:2(9Z,12Z)/18:2(9Z,12Z)/18:1(11Z)) (SMP28690); Cardiolipin Biosynthesis CL(18:1(11Z)/18:2(9Z,12Z)/18:2(9Z,12Z)/18:1(9Z)) (SMP28691); Cardiolipin Biosynthesis CL(18:1(11Z)/18:2(9Z,12Z)/18:2(9Z,12Z)/18:2(9Z,12Z)) (SMP28692); Cardiolipin Biosynthesis CL(18:1(11Z)/18:2(9Z,12Z)/18:2(9Z,12Z)/20:4(5Z,8Z,11Z,14Z)) (SMP28693); Cardiolipin Biosynthesis CL(18:1(11Z)/18:2(9Z,12Z)/18:2(9Z,12Z)/22:5(4Z,7Z,10Z,13Z,16Z)) (SMP28694); Cardiolipin Biosynthesis CL(18:1(11Z)/18:2(9Z,12Z)/18:2(9Z,12Z)/22:5(7Z,10Z,13Z,16Z,19Z)) (SMP28695); Cardiolipin Biosynthesis CL(18:1(11Z)/18:2(9Z,12Z)/18:2(9Z,12Z)/22:6(4Z,7Z,10Z,13Z,16Z,19Z)) (SMP28696); Cardiolipin Biosynthesis CL(18:1(11Z)/18:2(9Z,12Z)/20:4(5Z,8Z,11Z,14Z)/18:1(11Z)) (SMP28697); Cardiolipin Biosynthesis CL(18:1(11Z)/18:2(9Z,12Z)/20:4(5Z,8Z,11Z,14Z)/18:1(9Z)) (SMP28698); Cardiolipin Biosynthesis CL(18:1(11Z)/18:2(9Z,12Z)/20:4(5Z,8Z,11Z,14Z)/18:2(9Z,12Z)) (SMP28699); Cardiolipin Biosynthesis CL(18:1(11Z)/18:2(9Z,12Z)/20:4(5Z,8Z,11Z,14Z)/20:4(5Z,8Z,11Z,14Z)) (SMP28700); Cardiolipin Biosynthesis CL(18:1(11Z)/18:2(9Z,12Z)/22:5(4Z,7Z,10Z,13Z,16Z)/18:1(11Z)) (SMP28701); Cardiolipin Biosynthesis CL(18:1(11Z)/18:2(9Z,12Z)/22:5(4Z,7Z,10Z,13Z,16Z)/18:1(9Z)) (SMP28702); Cardiolipin Biosynthesis CL(18:1(11Z)/18:2(9Z,12Z)/22:5(4Z,7Z,10Z,13Z,16Z)/18:2(9Z,12Z)) (SMP28703); Cardiolipin Biosynthesis CL(18:1(11Z)/18:2(9Z,12Z)/22:5(4Z,7Z,10Z,13Z,16Z)/22:5(4Z,7Z,10Z,13Z,16Z)) (SMP28704); Cardiolipin Biosynthesis CL(18:1(11Z)/18:2(9Z,12Z)/22:5(4Z,7Z,10Z,13Z,16Z)/22:5(7Z,10Z,13Z,16Z,19Z)) (SMP28705); Cardiolipin Biosynthesis CL(18:1(11Z)/18:2(9Z,12Z)/22:5(7Z,10Z,13Z,16Z,19Z)/18:1(11Z)) (SMP28706); Cardiolipin Biosynthesis CL(18:1(11Z)/18:2(9Z,12Z)/22:5(7Z,10Z,13Z,16Z,19Z)/18:1(9Z)) (SMP28707); Cardiolipin Biosynthesis CL(18:1(11Z)/18:2(9Z,12Z)/22:5(7Z,10Z,13Z,16Z,19Z)/18:2(9Z,12Z)) (SMP28708); Cardiolipin Biosynthesis CL(18:1(11Z)/18:2(9Z,12Z)/22:5(7Z,10Z,13Z,16Z,19Z)/22:5(4Z,7Z,10Z,13Z,16Z)) (SMP28709); Cardiolipin Biosynthesis CL(18:1(11Z)/18:2(9Z,12Z)/22:5(7Z,10Z,13Z,16Z,19Z)/22:5(7Z,10Z,13Z,16Z,19Z)) (SMP28710); Cardiolipin Biosynthesis CL(18:1(11Z)/18:2(9Z,12Z)/22:6(4Z,7Z,10Z,13Z,16Z,19Z)/18:1(11Z)) (SMP28711); Cardiolipin Biosynthesis CL(18:1(11Z)/18:2(9Z,12Z)/22:6(4Z,7Z,10Z,13Z,16Z,19Z)/18:1(9Z)) (SMP28712); Cardiolipin Biosynthesis CL(18:1(11Z)/18:2(9Z,12Z)/22:6(4Z,7Z,10Z,13Z,16Z,19Z)/18:2(9Z,12Z)) (SMP28713); Cardiolipin Biosynthesis CL(18:1(11Z)/18:2(9Z,12Z)/22:6(4Z,7Z,10Z,13Z,16Z,19Z)/22:6(4Z,7Z,10Z,13Z,16Z,19Z)) (SMP28714); Cardiolipin Biosynthesis CL(18:1(11Z)/20:4(5Z,8Z,11Z,14Z)/18:1(11Z)/20:4(5Z,8Z,11Z,14Z)) (SMP28715); Cardiolipin Biosynthesis CL(18:1(11Z)/20:4(5Z,8Z,11Z,14Z)/18:1(11Z)/22:5(4Z,7Z,10Z,13Z,16Z)) (SMP28716); Cardiolipin Biosynthesis CL(18:1(11Z)/20:4(5Z,8Z,11Z,14Z)/18:1(11Z)/22:5(7Z,10Z,13Z,16Z,19Z)) (SMP28717); Cardiolipin Biosynthesis CL(18:1(11Z)/20:4(5Z,8Z,11Z,14Z)/18:1(11Z)/22:6(4Z,7Z,10Z,13Z,16Z,19Z)) (SMP28718); Cardiolipin Biosynthesis CL(18:1(11Z)/20:4(5Z,8Z,11Z,14Z)/18:1(9Z)/16:0) (SMP28719); Cardiolipin Biosynthesis CL(18:1(11Z)/20:4(5Z,8Z,11Z,14Z)/18:1(9Z)/16:1(9Z)) (SMP28720); Cardiolipin Biosynthesis CL(18:1(11Z)/20:4(5Z,8Z,11Z,14Z)/18:1(9Z)/18:0) (SMP28721); Cardiolipin Biosynthesis CL(18:1(11Z)/20:4(5Z,8Z,11Z,14Z)/18:1(9Z)/18:1(11Z)) (SMP28722); Cardiolipin Biosynthesis CL(18:1(11Z)/20:4(5Z,8Z,11Z,14Z)/18:1(9Z)/18:1(9Z)) (SMP28723); Cardiolipin Biosynthesis CL(18:1(11Z)/20:4(5Z,8Z,11Z,14Z)/18:1(9Z)/18:2(9Z,12Z)) (SMP28724); Cardiolipin Biosynthesis CL(18:1(11Z)/20:4(5Z,8Z,11Z,14Z)/18:1(9Z)/20:4(5Z,8Z,11Z,14Z)) (SMP28725); Cardiolipin Biosynthesis CL(18:1(11Z)/20:4(5Z,8Z,11Z,14Z)/18:1(9Z)/22:5(4Z,7Z,10Z,13Z,16Z)) (SMP28726); Cardiolipin Biosynthesis CL(18:1(11Z)/20:4(5Z,8Z,11Z,14Z)/18:1(9Z)/22:5(7Z,10Z,13Z,16Z,19Z)) (SMP28727); Cardiolipin Biosynthesis CL(18:1(11Z)/20:4(5Z,8Z,11Z,14Z)/18:1(9Z)/22:6(4Z,7Z,10Z,13Z,16Z,19Z)) (SMP28728); Cardiolipin Biosynthesis CL(18:1(11Z)/20:4(5Z,8Z,11Z,14Z)/18:2(9Z,12Z)/18:1(11Z)) (SMP28729); Cardiolipin Biosynthesis CL(18:1(11Z)/20:4(5Z,8Z,11Z,14Z)/18:2(9Z,12Z)/18:1(9Z)) (SMP28730); Cardiolipin Biosynthesis CL(18:1(11Z)/20:4(5Z,8Z,11Z,14Z)/18:2(9Z,12Z)/18:2(9Z,12Z)) (SMP28731); Cardiolipin Biosynthesis CL(18:1(11Z)/20:4(5Z,8Z,11Z,14Z)/18:2(9Z,12Z)/20:4(5Z,8Z,11Z,14Z)) (SMP28732); Cardiolipin Biosynthesis CL(18:1(11Z)/20:4(5Z,8Z,11Z,14Z)/20:4(5Z,8Z,11Z,14Z)/16:0) (SMP28733); Cardiolipin Biosynthesis CL(18:1(11Z)/20:4(5Z,8Z,11Z,14Z)/20:4(5Z,8Z,11Z,14Z)/16:1(9Z)) (SMP28734); Cardiolipin Biosynthesis CL(18:1(11Z)/20:4(5Z,8Z,11Z,14Z)/20:4(5Z,8Z,11Z,14Z)/18:0) (SMP28735); Cardiolipin Biosynthesis CL(18:1(11Z)/20:4(5Z,8Z,11Z,14Z)/20:4(5Z,8Z,11Z,14Z)/18:1(11Z)) (SMP28736); Cardiolipin Biosynthesis CL(18:1(11Z)/20:4(5Z,8Z,11Z,14Z)/20:4(5Z,8Z,11Z,14Z)/18:1(9Z)) (SMP28737); Cardiolipin Biosynthesis CL(18:1(11Z)/20:4(5Z,8Z,11Z,14Z)/20:4(5Z,8Z,11Z,14Z)/18:2(9Z,12Z)) (SMP28738); Cardiolipin Biosynthesis CL(18:1(11Z)/20:4(5Z,8Z,11Z,14Z)/20:4(5Z,8Z,11Z,14Z)/20:4(5Z,8Z,11Z,14Z)) (SMP28739); Cardiolipin Biosynthesis CL(18:1(11Z)/20:4(5Z,8Z,11Z,14Z)/20:4(5Z,8Z,11Z,14Z)/22:5(4Z,7Z,10Z,13Z,16Z)) (SMP28740); Cardiolipin Biosynthesis CL(18:1(11Z)/20:4(5Z,8Z,11Z,14Z)/20:4(5Z,8Z,11Z,14Z)/22:5(7Z,10Z,13Z,16Z,19Z)) (SMP28741); Cardiolipin Biosynthesis CL(18:1(11Z)/20:4(5Z,8Z,11Z,14Z)/20:4(5Z,8Z,11Z,14Z)/22:6(4Z,7Z,10Z,13Z,16Z,19Z)) (SMP28742); Cardiolipin Biosynthesis CL(18:1(11Z)/20:4(5Z,8Z,11Z,14Z)/22:5(4Z,7Z,10Z,13Z,16Z)/18:1(11Z)) (SMP28743); Cardiolipin Biosynthesis CL(18:1(11Z)/20:4(5Z,8Z,11Z,14Z)/22:5(4Z,7Z,10Z,13Z,16Z)/18:1(9Z)) (SMP28744); Cardiolipin Biosynthesis CL(18:1(11Z)/20:4(5Z,8Z,11Z,14Z)/22:5(4Z,7Z,10Z,13Z,16Z)/20:4(5Z,8Z,11Z,14Z)) (SMP28745); Cardiolipin Biosynthesis CL(18:1(11Z)/20:4(5Z,8Z,11Z,14Z)/22:5(4Z,7Z,10Z,13Z,16Z)/22:5(4Z,7Z,10Z,13Z,16Z)) (SMP28746); Cardiolipin Biosynthesis CL(18:1(11Z)/20:4(5Z,8Z,11Z,14Z)/22:5(4Z,7Z,10Z,13Z,16Z)/22:5(7Z,10Z,13Z,16Z,19Z)) (SMP28747); Cardiolipin Biosynthesis CL(18:1(11Z)/20:4(5Z,8Z,11Z,14Z)/22:5(7Z,10Z,13Z,16Z,19Z)/18:1(11Z)) (SMP28748); Cardiolipin Biosynthesis CL(18:1(11Z)/20:4(5Z,8Z,11Z,14Z)/22:5(7Z,10Z,13Z,16Z,19Z)/18:1(9Z)) (SMP28749); Cardiolipin Biosynthesis CL(18:1(11Z)/20:4(5Z,8Z,11Z,14Z)/22:5(7Z,10Z,13Z,16Z,19Z)/20:4(5Z,8Z,11Z,14Z)) (SMP28750); Cardiolipin Biosynthesis CL(18:1(11Z)/20:4(5Z,8Z,11Z,14Z)/22:5(7Z,10Z,13Z,16Z,19Z)/22:5(4Z,7Z,10Z,13Z,16Z)) (SMP28751); Cardiolipin Biosynthesis CL(18:1(11Z)/20:4(5Z,8Z,11Z,14Z)/22:5(7Z,10Z,13Z,16Z,19Z)/22:5(7Z,10Z,13Z,16Z,19Z)) (SMP28752); Cardiolipin Biosynthesis CL(18:1(11Z)/20:4(5Z,8Z,11Z,14Z)/22:6(4Z,7Z,10Z,13Z,16Z,19Z)/18:1(11Z)) (SMP28753); Cardiolipin Biosynthesis CL(18:1(11Z)/20:4(5Z,8Z,11Z,14Z)/22:6(4Z,7Z,10Z,13Z,16Z,19Z)/18:1(9Z)) (SMP28754); Cardiolipin Biosynthesis CL(18:1(11Z)/20:4(5Z,8Z,11Z,14Z)/22:6(4Z,7Z,10Z,13Z,16Z,19Z)/20:4(5Z,8Z,11Z,14Z)) (SMP28755); Cardiolipin Biosynthesis CL(18:1(11Z)/20:4(5Z,8Z,11Z,14Z)/22:6(4Z,7Z,10Z,13Z,16Z,19Z)/22:6(4Z,7Z,10Z,13Z,16Z,19Z)) (SMP28756); Cardiolipin Biosynthesis CL(18:1(11Z)/22:5(4Z,7Z,10Z,13Z,16Z)/18:1(11Z)/22:5(4Z,7Z,10Z,13Z,16Z)) (SMP28757); Cardiolipin Biosynthesis CL(18:1(11Z)/22:5(4Z,7Z,10Z,13Z,16Z)/18:1(11Z)/22:5(7Z,10Z,13Z,16Z,19Z)) (SMP28758); Cardiolipin Biosynthesis CL(18:1(11Z)/22:5(4Z,7Z,10Z,13Z,16Z)/18:1(11Z)/22:6(4Z,7Z,10Z,13Z,16Z,19Z)) (SMP28759); Cardiolipin Biosynthesis CL(18:1(11Z)/22:5(4Z,7Z,10Z,13Z,16Z)/18:1(9Z)/16:0) (SMP28760); Cardiolipin Biosynthesis CL(18:1(11Z)/22:5(4Z,7Z,10Z,13Z,16Z)/18:1(9Z)/16:1(9Z)) (SMP28761); Cardiolipin Biosynthesis CL(18:1(11Z)/22:5(4Z,7Z,10Z,13Z,16Z)/18:1(9Z)/18:0) (SMP28762); Cardiolipin Biosynthesis CL(18:1(11Z)/22:5(4Z,7Z,10Z,13Z,16Z)/18:1(9Z)/18:1(11Z)) (SMP28763); Cardiolipin Biosynthesis CL(18:1(11Z)/22:5(4Z,7Z,10Z,13Z,16Z)/18:1(9Z)/18:1(9Z)) (SMP28764); Cardiolipin Biosynthesis CL(18:1(11Z)/22:5(4Z,7Z,10Z,13Z,16Z)/18:1(9Z)/18:2(9Z,12Z)) (SMP28765); Cardiolipin Biosynthesis CL(18:1(11Z)/22:5(4Z,7Z,10Z,13Z,16Z)/18:1(9Z)/20:4(5Z,8Z,11Z,14Z)) (SMP28766); Cardiolipin Biosynthesis CL(18:1(11Z)/22:5(4Z,7Z,10Z,13Z,16Z)/18:1(9Z)/22:5(4Z,7Z,10Z,13Z,16Z)) (SMP28767); Cardiolipin Biosynthesis CL(18:1(11Z)/22:5(4Z,7Z,10Z,13Z,16Z)/18:1(9Z)/22:5(7Z,10Z,13Z,16Z,19Z)) (SMP28768); Cardiolipin Biosynthesis CL(18:1(11Z)/22:5(4Z,7Z,10Z,13Z,16Z)/18:1(9Z)/22:6(4Z,7Z,10Z,13Z,16Z,19Z)) (SMP28769); Cardiolipin Biosynthesis CL(18:1(11Z)/22:5(4Z,7Z,10Z,13Z,16Z)/18:2(9Z,12Z)/18:1(11Z)) (SMP28770); Cardiolipin Biosynthesis CL(18:1(11Z)/22:5(4Z,7Z,10Z,13Z,16Z)/18:2(9Z,12Z)/18:1(9Z)) (SMP28771); Cardiolipin Biosynthesis CL(18:1(11Z)/22:5(4Z,7Z,10Z,13Z,16Z)/18:2(9Z,12Z)/18:2(9Z,12Z)) (SMP28772); Cardiolipin Biosynthesis CL(18:1(11Z)/22:5(4Z,7Z,10Z,13Z,16Z)/18:2(9Z,12Z)/22:5(4Z,7Z,10Z,13Z,16Z)) (SMP28773); Cardiolipin Biosynthesis CL(18:1(11Z)/22:5(4Z,7Z,10Z,13Z,16Z)/18:2(9Z,12Z)/22:5(7Z,10Z,13Z,16Z,19Z)) (SMP28774); Cardiolipin Biosynthesis CL(18:1(11Z)/22:5(4Z,7Z,10Z,13Z,16Z)/20:4(5Z,8Z,11Z,14Z)/18:1(11Z)) (SMP28775); Cardiolipin Biosynthesis CL(18:1(11Z)/22:5(4Z,7Z,10Z,13Z,16Z)/20:4(5Z,8Z,11Z,14Z)/18:1(9Z)) (SMP28776); Cardiolipin Biosynthesis CL(18:1(11Z)/22:5(4Z,7Z,10Z,13Z,16Z)/20:4(5Z,8Z,11Z,14Z)/20:4(5Z,8Z,11Z,14Z)) (SMP28777); Cardiolipin Biosynthesis CL(18:1(11Z)/22:5(4Z,7Z,10Z,13Z,16Z)/20:4(5Z,8Z,11Z,14Z)/22:5(4Z,7Z,10Z,13Z,16Z)) (SMP28778); Cardiolipin Biosynthesis CL(18:1(11Z)/22:5(4Z,7Z,10Z,13Z,16Z)/20:4(5Z,8Z,11Z,14Z)/22:5(7Z,10Z,13Z,16Z,19Z)) (SMP28779); Cardiolipin Biosynthesis CL(18:1(11Z)/22:5(4Z,7Z,10Z,13Z,16Z)/22:5(4Z,7Z,10Z,13Z,16Z)/16:0) (SMP28780); Cardiolipin Biosynthesis CL(18:1(11Z)/22:5(4Z,7Z,10Z,13Z,16Z)/22:5(4Z,7Z,10Z,13Z,16Z)/16:1(9Z)) (SMP28781); Cardiolipin Biosynthesis CL(18:1(11Z)/22:5(4Z,7Z,10Z,13Z,16Z)/22:5(4Z,7Z,10Z,13Z,16Z)/18:0) (SMP28782); Cardiolipin Biosynthesis CL(18:1(11Z)/22:5(4Z,7Z,10Z,13Z,16Z)/22:5(4Z,7Z,10Z,13Z,16Z)/18:1(11Z)) (SMP28783); Cardiolipin Biosynthesis CL(18:1(11Z)/22:5(4Z,7Z,10Z,13Z,16Z)/22:5(4Z,7Z,10Z,13Z,16Z)/18:1(9Z)) (SMP28784); Cardiolipin Biosynthesis CL(18:1(11Z)/22:5(4Z,7Z,10Z,13Z,16Z)/22:5(4Z,7Z,10Z,13Z,16Z)/18:2(9Z,12Z)) (SMP28785); Cardiolipin Biosynthesis CL(18:1(11Z)/22:5(4Z,7Z,10Z,13Z,16Z)/22:5(4Z,7Z,10Z,13Z,16Z)/20:4(5Z,8Z,11Z,14Z)) (SMP28786); Cardiolipin Biosynthesis CL(18:1(11Z)/22:5(4Z,7Z,10Z,13Z,16Z)/22:5(4Z,7Z,10Z,13Z,16Z)/22:5(4Z,7Z,10Z,13Z,16Z)) (SMP28787); Cardiolipin Biosynthesis CL(18:1(11Z)/22:5(4Z,7Z,10Z,13Z,16Z)/22:5(4Z,7Z,10Z,13Z,16Z)/22:5(7Z,10Z,13Z,16Z,19Z)) (SMP28788); Cardiolipin Biosynthesis CL(18:1(11Z)/22:5(4Z,7Z,10Z,13Z,16Z)/22:5(4Z,7Z,10Z,13Z,16Z)/22:6(4Z,7Z,10Z,13Z,16Z,19Z)) (SMP28789); Cardiolipin Biosynthesis CL(18:1(11Z)/22:5(4Z,7Z,10Z,13Z,16Z)/22:5(7Z,10Z,13Z,16Z,19Z)/16:0) (SMP28790); Cardiolipin Biosynthesis CL(18:1(11Z)/22:5(4Z,7Z,10Z,13Z,16Z)/22:5(7Z,10Z,13Z,16Z,19Z)/16:1(9Z)) (SMP28791); Cardiolipin Biosynthesis CL(18:1(11Z)/22:5(4Z,7Z,10Z,13Z,16Z)/22:5(7Z,10Z,13Z,16Z,19Z)/18:0) (SMP28792); Cardiolipin Biosynthesis CL(18:1(11Z)/22:5(4Z,7Z,10Z,13Z,16Z)/22:5(7Z,10Z,13Z,16Z,19Z)/18:1(11Z)) (SMP28793); Cardiolipin Biosynthesis CL(18:1(11Z)/22:5(4Z,7Z,10Z,13Z,16Z)/22:5(7Z,10Z,13Z,16Z,19Z)/18:1(9Z)) (SMP28794); Cardiolipin Biosynthesis CL(18:1(11Z)/22:5(4Z,7Z,10Z,13Z,16Z)/22:5(7Z,10Z,13Z,16Z,19Z)/18:2(9Z,12Z)) (SMP28795); Cardiolipin Biosynthesis CL(18:1(11Z)/22:5(4Z,7Z,10Z,13Z,16Z)/22:5(7Z,10Z,13Z,16Z,19Z)/20:4(5Z,8Z,11Z,14Z)) (SMP28796); Cardiolipin Biosynthesis CL(18:1(11Z)/22:5(4Z,7Z,10Z,13Z,16Z)/22:5(7Z,10Z,13Z,16Z,19Z)/22:5(4Z,7Z,10Z,13Z,16Z)) (SMP28797); Cardiolipin Biosynthesis CL(18:1(11Z)/22:5(4Z,7Z,10Z,13Z,16Z)/22:5(7Z,10Z,13Z,16Z,19Z)/22:5(7Z,10Z,13Z,16Z,19Z)) (SMP28798); Cardiolipin Biosynthesis CL(18:1(11Z)/22:5(4Z,7Z,10Z,13Z,16Z)/22:5(7Z,10Z,13Z,16Z,19Z)/22:6(4Z,7Z,10Z,13Z,16Z,19Z)) (SMP28799); Cardiolipin Biosynthesis CL(18:1(11Z)/22:5(4Z,7Z,10Z,13Z,16Z)/22:6(4Z,7Z,10Z,13Z,16Z,19Z)/18:1(11Z)) (SMP28800); Cardiolipin Biosynthesis CL(18:1(11Z)/22:5(4Z,7Z,10Z,13Z,16Z)/22:6(4Z,7Z,10Z,13Z,16Z,19Z)/18:1(9Z)) (SMP28801); Cardiolipin Biosynthesis CL(18:1(11Z)/22:5(4Z,7Z,10Z,13Z,16Z)/22:6(4Z,7Z,10Z,13Z,16Z,19Z)/22:5(4Z,7Z,10Z,13Z,16Z)) (SMP28802); Cardiolipin Biosynthesis CL(18:1(11Z)/22:5(4Z,7Z,10Z,13Z,16Z)/22:6(4Z,7Z,10Z,13Z,16Z,19Z)/22:5(7Z,10Z,13Z,16Z,19Z)) (SMP28803); Cardiolipin Biosynthesis CL(18:1(11Z)/22:5(4Z,7Z,10Z,13Z,16Z)/22:6(4Z,7Z,10Z,13Z,16Z,19Z)/22:6(4Z,7Z,10Z,13Z,16Z,19Z)) (SMP28804); Cardiolipin Biosynthesis CL(18:1(11Z)/22:5(7Z,10Z,13Z,16Z,19Z)/18:1(11Z)/22:5(7Z,10Z,13Z,16Z,19Z)) (SMP28805); Cardiolipin Biosynthesis CL(18:1(11Z)/22:5(7Z,10Z,13Z,16Z,19Z)/18:1(11Z)/22:6(4Z,7Z,10Z,13Z,16Z,19Z)) (SMP28806); Cardiolipin Biosynthesis CL(18:1(11Z)/22:5(7Z,10Z,13Z,16Z,19Z)/18:1(9Z)/16:0) (SMP28807); Cardiolipin Biosynthesis CL(18:1(11Z)/22:5(7Z,10Z,13Z,16Z,19Z)/18:1(9Z)/16:1(9Z)) (SMP28808); Cardiolipin Biosynthesis CL(18:1(11Z)/22:5(7Z,10Z,13Z,16Z,19Z)/18:1(9Z)/18:0) (SMP28809); Cardiolipin Biosynthesis CL(18:1(11Z)/22:5(7Z,10Z,13Z,16Z,19Z)/18:1(9Z)/18:1(11Z)) (SMP28810); Cardiolipin Biosynthesis CL(18:1(11Z)/22:5(7Z,10Z,13Z,16Z,19Z)/18:1(9Z)/18:1(9Z)) (SMP28811); Cardiolipin Biosynthesis CL(18:1(11Z)/22:5(7Z,10Z,13Z,16Z,19Z)/18:1(9Z)/18:2(9Z,12Z)) (SMP28812); Cardiolipin Biosynthesis CL(18:1(11Z)/22:5(7Z,10Z,13Z,16Z,19Z)/18:1(9Z)/20:4(5Z,8Z,11Z,14Z)) (SMP28813); Cardiolipin Biosynthesis CL(18:1(11Z)/22:5(7Z,10Z,13Z,16Z,19Z)/18:1(9Z)/22:5(4Z,7Z,10Z,13Z,16Z)) (SMP28814); Cardiolipin Biosynthesis CL(18:1(11Z)/22:5(7Z,10Z,13Z,16Z,19Z)/18:1(9Z)/22:5(7Z,10Z,13Z,16Z,19Z)) (SMP28815); Cardiolipin Biosynthesis CL(18:1(11Z)/22:5(7Z,10Z,13Z,16Z,19Z)/18:1(9Z)/22:6(4Z,7Z,10Z,13Z,16Z,19Z)) (SMP28816); Cardiolipin Biosynthesis CL(18:1(11Z)/22:5(7Z,10Z,13Z,16Z,19Z)/18:2(9Z,12Z)/18:1(11Z)) (SMP28817); Cardiolipin Biosynthesis CL(18:1(11Z)/22:5(7Z,10Z,13Z,16Z,19Z)/18:2(9Z,12Z)/18:1(9Z)) (SMP28818); Cardiolipin Biosynthesis CL(18:1(11Z)/22:5(7Z,10Z,13Z,16Z,19Z)/18:2(9Z,12Z)/18:2(9Z,12Z)) (SMP28819); Cardiolipin Biosynthesis CL(18:1(11Z)/22:5(7Z,10Z,13Z,16Z,19Z)/18:2(9Z,12Z)/22:5(4Z,7Z,10Z,13Z,16Z)) (SMP28820); Cardiolipin Biosynthesis CL(18:1(11Z)/22:5(7Z,10Z,13Z,16Z,19Z)/18:2(9Z,12Z)/22:5(7Z,10Z,13Z,16Z,19Z)) (SMP28821); Cardiolipin Biosynthesis CL(18:1(11Z)/22:5(7Z,10Z,13Z,16Z,19Z)/20:4(5Z,8Z,11Z,14Z)/18:1(11Z)) (SMP28822); Cardiolipin Biosynthesis CL(18:1(11Z)/22:5(7Z,10Z,13Z,16Z,19Z)/20:4(5Z,8Z,11Z,14Z)/18:1(9Z)) (SMP28823); Cardiolipin Biosynthesis CL(18:1(11Z)/22:5(7Z,10Z,13Z,16Z,19Z)/20:4(5Z,8Z,11Z,14Z)/20:4(5Z,8Z,11Z,14Z)) (SMP28824); Cardiolipin Biosynthesis CL(18:1(11Z)/22:5(7Z,10Z,13Z,16Z,19Z)/20:4(5Z,8Z,11Z,14Z)/22:5(4Z,7Z,10Z,13Z,16Z)) (SMP28825); Cardiolipin Biosynthesis CL(18:1(11Z)/22:5(7Z,10Z,13Z,16Z,19Z)/20:4(5Z,8Z,11Z,14Z)/22:5(7Z,10Z,13Z,16Z,19Z)) (SMP28826); Cardiolipin Biosynthesis CL(18:1(11Z)/22:5(7Z,10Z,13Z,16Z,19Z)/22:5(4Z,7Z,10Z,13Z,16Z)/16:0) (SMP28827); Cardiolipin Biosynthesis CL(18:1(11Z)/22:5(7Z,10Z,13Z,16Z,19Z)/22:5(4Z,7Z,10Z,13Z,16Z)/16:1(9Z)) (SMP28828); Cardiolipin Biosynthesis CL(18:1(11Z)/22:5(7Z,10Z,13Z,16Z,19Z)/22:5(4Z,7Z,10Z,13Z,16Z)/18:0) (SMP28829); Cardiolipin Biosynthesis CL(18:1(11Z)/22:5(7Z,10Z,13Z,16Z,19Z)/22:5(4Z,7Z,10Z,13Z,16Z)/18:1(11Z)) (SMP28830); Cardiolipin Biosynthesis CL(18:1(11Z)/22:5(7Z,10Z,13Z,16Z,19Z)/22:5(4Z,7Z,10Z,13Z,16Z)/18:1(9Z)) (SMP28831); Cardiolipin Biosynthesis CL(18:1(11Z)/22:5(7Z,10Z,13Z,16Z,19Z)/22:5(4Z,7Z,10Z,13Z,16Z)/18:2(9Z,12Z)) (SMP28832)